# Sulfur cycle - Vibrio furnissii
KEGG pathway vfu01320
Organism: Vibrio furnissii (Prokaryotes > Bacteria > other Gammaproteobacteria > Vibrio)
Derived from the reference map by orthology, which does not show that the pathway is active here.
Class: Pathway map

[Assimilatory sulfate reduction, sulfate => H2S (module M00176, complete in this genome)]
Step 1: Sulfate => Adenylyl sulfate. ATP + Sulfate <=> Diphosphate + Adenylyl sulfate (R00529, EC 2.7.7.4). Catalysed by sulfate adenylyltransferase subunit 1: vfu_A00703; sulfate adenylyltransferase subunit 2: vfu_A00701.
Step 2: Adenylyl sulfate => 3'-Phosphoadenylyl sulfate. ATP + Adenylyl sulfate <=> ADP + 3'-Phosphoadenylyl sulfate (R00509, EC 2.7.1.25). Catalysed by adenylylsulfate kinase: vfu_A00705.
Step 3: 3'-Phosphoadenylyl sulfate => Sulfite. Thioredoxin + 3'-Phosphoadenylyl sulfate <=> Thioredoxin disulfide + Sulfite + Adenosine 3',5'-bisphosphate (R02021, EC 1.8.4.8). Catalysed by phosphoadenosine phosphosulfate reductase: vfu_A03133.
Step 4: Sulfite => Hydrogen sulfide. Hydrogen sulfide + 3 NADP+ + 3 H2O <=> Sulfite + 3 NADPH + 3 H+ (R00858, EC 1.8.1.2). Catalysed by sulfite reductase (NADPH) flavoprotein alpha-component: vfu_A03135; sulfite reductase (NADPH) hemoprotein beta-component: vfu_A03134.

[Further reactions]
* Hydrogen sulfide => L-Cysteine. O-Acetyl-L-serine + Hydrogen sulfide <=> L-Cysteine + Acetate (R00897, EC 2.5.1.47). Catalysed by cysteine synthase: vfu_A01410, vfu_A02635.
* Links Tetrathionate and Thiosulfate. Tetrathionate + 2 e- <=> 2 Thiosulfate (R10150). Catalysed by tetrathionate reductase subunit A: vfu_A01449; tetrathionate reductase subunit B: vfu_A01447; tetrathionate reductase subunit C: vfu_A01448.

[Modules complete in this genome]
* Cysteine biosynthesis, serine => cysteine (M00021)
* Assimilatory sulfate reduction, sulfate => H2S (M00176)
